Pentose phosphate pathway in an organism or community that the file does not name
Subsystem of lane121s003968_megahit (franciscozorrilla/soil_auxo), a genome-scale metabolic model of an organism or community that the file does not name. It holds 10 reactions and 10 genes.
The model file names no subsystems; reactions are grouped by the subsystem or pathway that their identifiers have in BiGG, VMH, KEGG or MetaCyc, so a group may be only a fragment of its pathway.

reaction | equation | compartment | EC | gene rule | PMID
EDA: 2-dehydro-3-deoxy-phosphogluconate aldolase | 2-Dehydro-3-deoxy-D-gluconate 6-phosphate => Glyceraldehyde 3-phosphate + Pyruvate | cytosol | 4.1.2.14, 4.1.2.55 | - | -
TALA: Transaldolase | Glyceraldehyde 3-phosphate + Sedoheptulose 7-phosphate <=> D-Erythrose 4-phosphate + D-Fructose 6-phosphate | cytosol | 2.2.1.2 | k141_181_flag_1_multi_276_3072_len_206131_126 or k141_188_flag_0_multi_261_9797_len_154603_113 | -
TKT2: Transketolase | D-Erythrose 4-phosphate + D-Xylulose 5-phosphate <=> D-Fructose 6-phosphate + Glyceraldehyde 3-phosphate | cytosol | 2.2.1.1 | k141_172_flag_0_multi_280_9733_len_876979_695 | -
TKT1: Transketolase | Alpha-D-Ribose 5-phosphate + D-Xylulose 5-phosphate <=> Glyceraldehyde 3-phosphate + Sedoheptulose 7-phosphate | cytosol | 2.2.1.1 | k141_172_flag_0_multi_280_9733_len_876979_695 | -
G6PDH2r: Glucose 6-phosphate dehydrogenase | D-Glucose 6-phosphate + NADP+ <=> 6-phospho-D-glucono-1,5-lactone + H+ + NADPH | cytosol | 1.1.1.363, 1.1.1.49 | k141_188_flag_0_multi_261_9797_len_154603_115 | -
PGL: 6-phosphogluconolactonase | 6-phospho-D-glucono-1,5-lactone + H2O => 6-Phospho-D-gluconate + H+ | cytosol | 3.1.1.31 | k141_188_flag_0_multi_261_9797_len_154603_111 | -
GND: Phosphogluconate dehydrogenase | 6-Phospho-D-gluconate + NADP+ => CO2 + NADPH + D-Ribulose 5-phosphate | cytosol | 1.1.1.351, 1.1.1.44 | k141_38_flag_0_multi_252_0980_len_494778_320 | -
RPE: Ribulose 5-phosphate 3-epimerase | D-Ribulose 5-phosphate <=> D-Xylulose 5-phosphate | cytosol | 5.1.3.1 | k141_172_flag_0_multi_280_9733_len_876979_493 | -
RPI: Ribose-5-phosphate isomerase | Alpha-D-Ribose 5-phosphate <=> D-Ribulose 5-phosphate | cytosol | 5.3.1.6 | k141_146_flag_0_multi_290_9836_len_423401_213 or k141_186_flag_0_multi_248_6246_len_680898_358 | -
G6PI: Glucose 6 phosphate isomerase | D-Glucose 6-phosphate <=> Beta D glucose 6 phosphate | cytosol | 5.1.3.15, 5.3.1.9 | k141_189_flag_1_multi_289_9910_len_386611_398 | -

Genes: k141_188_flag_0_multi_261_9797_len_154603_115, k141_189_flag_1_multi_289_9910_len_386611_398, k141_38_flag_0_multi_252_0980_len_494778_320, k141_188_flag_0_multi_261_9797_len_154603_111, k141_172_flag_0_multi_280_9733_len_876979_493, k141_146_flag_0_multi_290_9836_len_423401_213, k141_186_flag_0_multi_248_6246_len_680898_358, k141_181_flag_1_multi_276_3072_len_206131_126, k141_188_flag_0_multi_261_9797_len_154603_113, k141_172_flag_0_multi_280_9733_len_876979_695